One subsystem of 1263040.0 (lanl/friendlyNets), a genome-scale metabolic model of Phocaeicola coprocola CAG:162: 3 reactions and 2 genes.
The model file names no subsystems; reactions are grouped by the subsystem or pathway that their identifiers have in BiGG, VMH, KEGG or MetaCyc, so a group may be only a fragment of its pathway.

- H+ + H2CO3 <-> H2O + CO2 in the cytosol. carbonate hydro-lyase (carbon-dioxide-forming) (EC 4.2.1.1), encoded by CDA72351.1.
- H2O + NAD + NH3 <-> Hydroxylamine + NADH + 2 H+ in the cytosol. ammonia:NAD+ oxidoreductase (EC 1.7.1.10, 1.7.99.1), encoded by CDA72468.1.
- Carbamate + 2 H+ -> CO2 + NH3 in the cytosol. carbamate hydro-lyase (EC 3.5.1.110, 4.2.1.104), no gene assigned.

Genes: CDA72351.1, CDA72468.1

Subsystem: Nitrogen metabolism